KBase model GCF_000231405.2: Porphyrin and chlorophyll metabolism
Organism: Desulfitobacterium metallireducens DSM 15288
33 reactions and 22 genes.
The model file names no subsystems; reactions are grouped by the subsystem or pathway that their identifiers have in BiGG, VMH, KEGG or MetaCyc, so a group may be only a fragment of its pathway.

1. S-Adenosyl-L-methionine:precorrin-4 C20-methyltransferase (rxn02775_c0), EC 2.1.1.130
   S-Adenosyl-L-methionine + Precorrin 2 <-> S-Adenosyl-homocysteine + H+ + Precorrin 3A  (cytosol)
   Genes: DESME_RS03690

2. cobalt-precorrin-4 methyltransferase (rxn04048_c0), EC 2.1.1.133
   S-Adenosyl-L-methionine + Cobalt-precorrin 4 <-> S-Adenosyl-homocysteine + H+ + Cobalt-precorrin 5  (cytosol)
   Genes: DESME_RS03695

3. S-adenosyl-L-methionine:precorrin-4 C11 methyltransferase (rxn03514_c0), EC 2.1.1.133
   S-Adenosyl-L-methionine + Precorrin 4 <-> S-Adenosyl-homocysteine + H+ + Precorrin 5  (cytosol)
   Genes: DESME_RS03695

4. S-Adenosyl-L-methionine:precorrin-3B C17-methyltransferase (rxn03513_c0), EC 2.1.1.131
   S-Adenosyl-L-methionine + Precorrin 3B <-> S-Adenosyl-homocysteine + 2 H+ + Precorrin 4  (cytosol)
   Genes: DESME_RS03705

5. precorrin-3B C17-methyltransferase (rxn04047_c0), EC 2.1.1.131
   S-Adenosyl-L-methionine + Cobalt-precorrin 3 <-> S-Adenosyl-homocysteine + Cobalt-precorrin 4  (cytosol)
   Genes: DESME_RS03705

6. ATP:cob(I)yrinic acid-a,c-diamide Cobeta-adenosyltransferase (rxn03535_c0), EC 2.5.1.17
   ATP + H+ + Cob(I)yrinate diamide <-> Triphosphate + Adenosyl cobyrinate diamide  (cytosol)
   Genes: DESME_RS06200 and DESME_RS03740

7. ATP:cobinamide Cobeta-adenosyltransferase (rxn05029_c0), EC 2.5.1.17
   ATP + H+ + Cobinamide <-> Triphosphate + Adenosyl cobinamide  (cytosol)
   Genes: DESME_RS06200 and DESME_RS03740

8. Adenosyl cobinamide kinase (rxn03536_c0), EC 2.7.1.156
   ATP + Adenosyl cobinamide <-> ADP + H+ + Adenosyl cobinamide phosphate  (cytosol)
   Genes: DESME_RS08335

9. adenosylcobyric acid:(R)-1-aminopropan-2-yl phosphate ligase (rxn04384_c0), EC 6.3.1.10
   ATP + (R)-1-Aminopropan-2-yl phosphate + Adenosylcobyric acid <-> ADP + Phosphate + H+ + Adenosyl cobinamide phosphate  (cytosol)
   Genes: DESME_RS03730

10. Adenosyl cobinamide phosphate guanyltransferase (rxn03537_c0), EC 2.7.7.62
   GTP + Adenosyl cobinamide phosphate <-> PPi + H+ + Adenosylcobinamide-GDP  (cytosol)
   Genes: DESME_RS08335

11. Adenosylcobalamin 5'-phosphate synthase (rxn03538_c0), EC 2.7.8.26
   alpha-Ribazole + Adenosylcobinamide-GDP <-> H+ + GMP + Calomide  (cytosol)
   Genes: DESME_RS08340

12. rxn04413 (rxn04413_c0), EC 2.7.1.156
   GTP + Adenosyl cobinamide <-> GDP + H+ + Adenosyl cobinamide phosphate  (cytosol)
   Genes: DESME_RS08335

13. adenosylcobyric acid:(R)-1-aminopropan-2-ol ligase (ADP-forming) (rxn05054_c0), EC 6.3.1.10
   ATP + 1-Aminopropan-2-ol + Adenosylcobyric acid <-> ADP + Phosphate + H+ + Adenosyl cobinamide  (cytosol)
   Genes: DESME_RS03730

14. adenosylcobyric acid synthase (glutamine-hydrolysing) (rxn03540_c0), EC 6.3.5.10
   4 H2O + 4 ATP + 4 L-Glutamine + Adenosyl cobyrinate diamide <-> 4 ADP + 4 Phosphate + 4 L-Glutamate + 4 H+ + Adenosylcobyric acid  (cytosol)
   Genes: DESME_RS03725

15. L-Glutamate:tRNA(Glu) ligase (AMP-forming) (rxn06937_c0), EC 6.1.1.17, 6.1.1.24
   ATP + L-Glutamate + tRNA-Glu -> PPi + AMP + H+ + L-Glutamyl-tRNA-Glu  (cytosol)
   Genes: DESME_RS01270

16. L-glutamate-semialdehyde: NADP+ oxidoreductase(L-glutamyl-tRNA(Glu)-forming) (rxn06591_c0), EC 1.2.1.70
   NADPH + H+ + L-Glutamyl-tRNA-Glu <-> NADP + L-Glutamate1-semialdehyde + tRNA-Glu  (cytosol)
   Genes: DESME_RS08870

17. (S)-4-Amino-5-oxopentanoate 4,5-aminomutase (rxn01629_c0), EC 5.4.3.8
   5-Aminolevulinate <-> L-Glutamate1-semialdehyde  (cytosol)
   Genes: DESME_RS08835

18. cobyrinate:L-glutamine amido-ligase (ADP-forming) (rxn06979_c0), EC 6.3.5.11
   2 H2O + 2 ATP + 2 L-Glutamine + Cobyrinate <-> 2 ADP + 2 Phosphate + 2 L-Glutamate + 2 H+ + Cob(II)yrinate diamide  (cytosol)
   Genes: DESME_RS07640

19. 5-aminolevulinate hydro-lyase (adding 5-aminolevulinate and cyclizing; porphobilinogen-forming) (rxn00029_c0), EC 4.2.1.24
   2 5-Aminolevulinate -> 2 H2O + H+ + Porphobilinogen  (cytosol)
   Genes: DESME_RS08850

20. porphobilinogen:(4-[2-carboxyethyl]-3-[carboxymethyl]pyrrol-2-yl)methyltransferase (hydrolysing) (rxn00060_c0), EC 2.5.1.61, 4.3.1.8
   H2O + 4 Porphobilinogen -> 4 NH3 + Hydroxymethylbilane  (cytosol)
   Genes: DESME_RS08865

21. Hydroxymethylbilane hydro-lyase(cyclizing) (rxn02264_c0), EC 4.2.1.75
   Hydroxymethylbilane <-> H2O + UroporphyrinogenIII  (cytosol)
   Genes: DESME_RS08860

22. Uroporphyrinogen-III carboxy-lyase (rxn02288_c0), EC 4.1.1.37
   4 H+ + UroporphyrinogenIII -> 4 CO2 + CoproporphyrinogenIII  (cytosol)

23. Coproporphyrinogen:oxygen oxidoreductase(decarboxylating) (rxn02303_c0), EC 1.3.3.3
   O2 + 2 H+ + CoproporphyrinogenIII <-> 2 H2O + 2 CO2 + ProtoporphyrinogenIX  (cytosol)
   Genes: DESME_RS12660

24. L-threonine-O-3-phosphate carboxy-lyase (rxn04385_c0), EC 4.1.1.81
   H+ + L-Threonine phosphate -> CO2 + (R)-1-Aminopropan-2-yl phosphate  (cytosol)
   Genes: DESME_RS03750

25. precorrin-8X methylmutase (rxn04052_c0), EC 5.4.1.2, 5.4.99.60
   2 H+ + Cobalt-precorrin 8 <-> Cobyrinate  (cytosol)
   Genes: DESME_RS03720

26. Nicotinate-nucleotide:dimethylbenzimidazole phospho-D-ribosyltransferase (rxn02897_c0), EC 2.4.2.21
   Nicotinate ribonucleotide + Dimethylbenzimidazole <-> H+ + Niacin + alpha-Ribazole 5'-phosphate  (cytosol)
   Genes: DESME_RS08330

27. alpha-ribazole 5-phosphate phosphatase (rxn03150_c0), EC 3.1.3.73
   H2O + alpha-Ribazole 5'-phosphate -> Phosphate + alpha-Ribazole  (cytosol)

28. S-Adenosyl-L-methionine:uroporphyrin-III C-methyltransferase (rxn02056_c0), EC 4.99.1.4
   2 H+ + Siroheme <-> Sirohydrochlorin + Fe2+  (cytosol)
   Genes: DESME_RS08875

29. sirohydrochlorin cobalt-lyase (rxn04045_c0), EC 4.99.1.3
   Co2+ + Sirohydrochlorin <-> 2 H+ + Cobalt-precorrin 2  (cytosol)
   Genes: DESME_RS03715

30. protoheme ferro-lyase (protoporphyrin-forming) (rxn00224_c0), EC 4.99.1.1
   Protoporphyrin + Fe2+ -> Heme + 2 H+  (cytosol)

31. Precorrin 8X 11,12-methylmutase (rxn03512_c0), EC 5.4.1.2, 5.4.99.61
   3 H+ + Precorrin 8 <-> Hydrogenobyrinate  (cytosol)
   Genes: DESME_RS03720

32. Protoporphyrinogen-IX:oxygen oxidoreductase (rxn02304_c0), EC 1.3.3.4
   6 H2O + 2 Protoporphyrin -> 3 O2 + 2 ProtoporphyrinogenIX  (cytosol)

33. S-Adenosyl-L-methionine:uroporphyrin-III C-methyltransferase (rxn02774_c0), EC 1.3.1.76
   NAD + Precorrin 2 -> NADH + 2 H+ + Sirohydrochlorin  (cytosol)